Af8774 (TANG-Wentao/SRP_MetabolicModel): Purine metabolism
Organism: an organism or community that the file does not name
3 reactions and 2 genes.
The model file names no subsystems; reactions are grouped by the subsystem or pathway that their identifiers have in BiGG, VMH, KEGG or MetaCyc, so a group may be only a fragment of its pathway.

reaction | equation | compartment | EC | gene rule | PMID
ATP phosphohydrolase (protein-secreting) | ATP + H2O => H+ + ADP + Phosphate | cytosol | 3.6.3.10, 3.6.3.46, 3.6.3.8, 3.6.3.9, 3.6.3.25, 3.6.4.1, 3.6.4.2, 3.6.4.12, 3.6.3.18, 3.6.3.2, 3.6.3.22, 3.6.3.31, 3.6.3.21, 3.6.3.20, 3.6.3.15, 3.6.4.8, 3.6.4.7, 3.6.3.53, 3.6.3.27, 3.6.1.15, 3.6.3.32, 3.6.3.6, 3.6.3.5, 3.6.3.17, 3.6.3.4, 3.6.4.4, 3.6.3.36, 3.6.3.34, 3.6.3.51, 3.6.4.10, 3.6.4.3, 3.6.1.8, 3.6.3.29, 3.6.1.5, 3.6.1.3, 3.6.3.30, 3.6.3.44, 3.6.4.6, 3.6.3.38, 3.6.4.13, 3.6.4.5, 3.6.3.35, 3.6.3.37, 3.6.3.41, 3.6.3.33, 3.6.3.47, 3.6.3.48, 3.6.3.28, 3.6.3.49, 3.6.3.24, 3.6.3.43, 3.6.4.11, 3.6.3.1, 3.6.3.55, 3.6.3.19, 3.6.3.16, 3.6.3.39, 3.6.3.23, 3.6.3.14, 3.6.3.26, 3.6.3.11, 3.6.3.50, 3.6.3.12, 3.6.3.52, 3.6.3.7, 3.6.3.54, 3.6.4.9, 3.6.3.3, 3.6.3.40, 3.6.3.42 | - | -
ATP:AMP phosphotransferase | H+ + AMP + ATP <=> 2 ADP | cytosol | 2.7.4.3 | AFULGI_RS03565 | -
ATP:sulfate adenylyltransferase | Sulfate + ATP <=> APS + PPi | cytosol | 2.7.7.4 | AFULGI_RS09240 | -